A KEGG organism pathway
Organism: Bartonella sp. Raccoon60 (Prokaryotes > Bacteria > Alphaproteobacteria > Bartonella)
Projected from a reference pathway through KEGG orthologs, so not all of it need apply to this organism.

Interactions and regulation (reference wiring, genes placed by orthology):
  Bra60_009470 [pleC] inhibits Bra60_006480 [divK] by dephosphorylation.
  Bra60_006480 [divK] inhibits Bra60_006650 [cckA].
  Bra60_006650 [cckA] activates Bra60_010350 [chpT] by phosphorylation.
  Bra60_010350 [chpT] activates Bra60_010340 [ctrA] by phosphorylation.
  Bra60_010350 [chpT] inhibits Bra60_005100 [cpdR] by phosphorylation.
  Bra60_010340 [ctrA] induces expression of Bra60_006480 [divK], Bra60_002980 [ftsQ], Bra60_003000 [ftsZ], Bra60_002990 [ftsA], Bra60_002930 [ftsW], Bra60_002940 [murG] and Bra60_009770 [ccrM].
  Bra60_000010 [dnaA] induces expression of Bra60_008160 [dnaB].
  Bra60_007510 [lon] inhibits Bra60_009770 [ccrM].
  The complex of Bra60_007530 [clpP] + Bra60_007520 [clpX] inhibits Bra60_010340 [ctrA].
  The complex of Bra60_007530 [clpP] + Bra60_007520 [clpX] inhibits Bra60_005100 [cpdR].

Genes:
  Bra60_007510: ATP-dependent proteinase, Serine peptidase, MEROPS family S16 [K01338; EC 3.4.21.53]
  Bra60_007530: ATP-dependent Clp protease proteolytic subunit ClpP [K01358; EC 3.4.21.92]
  Bra60_000010: chromosomal replication initiator protein DnaA [K02313]
  Bra60_008160: primary replicative DNA helicase [K02314; EC 5.6.2.3]
  Bra60_002940: UDP-N-acetylglucosamine-N-acetylmuramylpentapeptide N-acetylglucosamine transferase [K02563; EC 2.4.1.227]
  Bra60_003000: cell division protein FtsZ [K03531]
  Bra60_007520: ATP-dependent Clp protease ATP-binding subunit ClpX [K03544]
  Bra60_002930: cell division protein FtsW [K03588; EC 2.4.99.28]
  Bra60_002980: cell division protein FtsQ [K03589]
  Bra60_002990: cell division protein FtsA [K03590]
  Bra60_009470: two-component system, cell cycle sensor histidine kinase PleC [K07716; EC 2.7.13.3]
  Bra60_006480: two-component system, cell cycle response regulator DivK [K11443]
  Bra60_009770: DNA adenine methylase CcrM [K13581; EC 2.1.1.72]
  Bra60_010340: cell cycle transcriptional regulator CtrA [K13584]
  Bra60_006650: cell cycle control histidine kinase CckA [K13587; EC 2.7.13.3]
  Bra60_010350: histidine phosphotransferase ChpT [K13588]
  Bra60_005100: two-component system, cell cycle response regulator CpdR [K13589]

The pathway described above: Cell cycle - Caulobacter - Bartonella sp. Raccoon60
KEGG pathway barr04112
Class: Cellular Processes > Cell growth and death
